Cardiolipin Biosynthesis CL(10:0/a-15:0/i-16:0/i-24:0) (SMP0601814)

Organism: Rattus norvegicus
Category: Metabolite Pathway / Metabolic
Propagated by homology from SMP0179818

Description
Cardiolipin (CL) is an important component of the inner mitochondrial membrane where it constitutes about 20% of the total lipid composition. It is essential for the optimal function of numerous enzymes that are involved in mitochondrial energy metabolism (Wikipedia). Cardiolipin biosynthesis occurs mainly in the mitochondria, but there also exists an alternative synthesis route for CDP-diacylglycerol that takes place in the endoplasmic reticulum. This second route may supplement this pathway. All membrane-localized enzymes are coloured dark green in the image. First, dihydroxyacetone phosphate (or glycerone phosphate) from glycolysis is used by the cytosolic enzyme glycerol-3-phosphate dehydrogenase [NAD(+)] to synthesize sn-glycerol 3-phosphate. Second, the mitochondrial outer membrane enzyme glycerol-3-phosphate acyltransferase esterifies an acyl-group to the sn-1 position of sn-glycerol 3-phosphate to form 1-acyl-sn-glycerol 3-phosphate (lysophosphatidic acid or LPA). Third, the enzyme 1-acyl-sn-glycerol-3-phosphate acyltransferase converts LPA into phosphatidic acid (PA or 1,2-diacyl-sn-glycerol 3-phosphate) by esterifying an acyl-group to the sn-2 position of the glycerol backbone. PA is then transferred to the inner mitochondrial membrane to continue cardiolipin synthesis. Fourth, magnesium-dependent phosphatidate cytidylyltransferase catalyzes the conversion of PA into CDP-diacylglycerol. Fifth, CDP-diacylglycerol--glycerol-3-phosphate 3-phosphatidyltransferase synthesizes phosphatidylglycerophosphate (PGP). Sixth, phosphatidylglycerophosphatase and protein-tyrosine phosphatase dephosphorylates PGP to form phosphatidylglycerol (PG). Last, cardiolipin synthase catalyzes the synthesis of cardiolipin by transferring a phosphatidyl group from a second CDP-diacylglycerol to PG. It requires a divalent metal cation cofactor.

References
PMID 15057822, PMID 22673903, PMID 15489334, PMID 15632090